One subsystem of EMBL GEMs Allisonella histaminiformans DSM 15230, a genome-scale metabolic model of Allisonella histaminiformans DSM 15230: 7 reactions and 3 genes.
The model file names no subsystems; reactions are grouped by the subsystem or pathway that their identifiers have in BiGG, VMH, KEGG or MetaCyc, so a group may be only a fragment of its pathway.

1. 2-oxobutanoate transport via diffusion (extracellular to periplasm)
   2-Oxobutanoate [extracellular space] ⇌ 2-Oxobutanoate [periplasm]

2. Fe-enterobactin transport via ton system (extracellular)
   Fe-enterobactin [extracellular space] + H+ [periplasm] → H+ [cytosol] + Fe-enterobactin [periplasm]

3. KDO(2)-lipid IV A transport via vector (periplasm to extracellular)
   KDO(2)-lipid IV(A) [periplasm] → KDO(2)-lipid IV(A) [extracellular space]

4. Novobiocin transport via diffusion (extracellular to periplasm)
   Novobiocin [extracellular space] ⇌ Novobiocin [periplasm]
   Genes: none (spontaneous)

5. Novobiocin transport via TolC system
   H+ [periplasm] + Novobiocin [periplasm] → H+ [cytosol] + Novobiocin [extracellular space]
   Genes: WP_091364680.1 and WP_091364683.1 and WP_091364748.1

6. Rifampin transport via diffusion (extracellular to periplasm)
   Rifampin [extracellular space] ⇌ Rifampin [periplasm]
   Genes: none (spontaneous)

7. Rifampin transport via TolC system
   H+ [periplasm] + Rifampin [periplasm] → H+ [cytosol] + Rifampin [extracellular space]
   Genes: WP_091364680.1 and WP_091364683.1 and WP_091364748.1

Subsystem: Transport, Outer Membrane